SRR9274611.asm1 (Gibbons-Lab/2021_microbiome_course_data): Inositol phosphate metabolism
Organism: an organism or community that the file does not name
3 reactions and 3 genes.
The model file names no subsystems; reactions are grouped by the subsystem or pathway that their identifiers have in BiGG, VMH, KEGG or MetaCyc, so a group may be only a fragment of its pathway.

1. Myo Inositol 1 phosphate synthase, EC 5.5.1.4
   D-Glucose 6-phosphate → 1D-myo-Inositol 1-phosphate  (cytosol)
   Genes: k141_211_17 or k141_260_43
   MetaNetX MNXR101571

2. 1D-myo-inositol-3-phosphate lyase (isomerizing), EC 5.5.1.4
   D-Glucose 6-phosphate ⇌ 1D-myo-Inositol 3-phosphate  (cytosol)
   Genes: k141_211_17
   Rhea 10716, 10717; KEGG R07324; MetaNetX MNXR101575

3. 1D-myo-Inositol 3-phosphate phosphohydrolase, EC 3.1.3.25
   H2O + 1D-myo-Inositol 3-phosphate → Myo-Inositol + Phosphate  (cytosol)
   Genes: k141_75_34
   Rhea 30739, 30740; KEGG R01187; MetaNetX MNXR101574

Genes: k141_211_17, k141_260_43, k141_75_34